One subsystem of AGORA 1.03 Blautia wexlerae DSM 19850, a genome-scale metabolic model of Blautia wexlerae DSM 19850: 6 reactions and 12 genes.

1. adenosylmethionine-8-amino-7-oxononanoate transaminase, EC 2.6.1.62
   8-Amino-7-oxononanoate + S-Adenosyl-L-methionine <-> S-Adenosyl-4-methylthio-2-oxobutanoate + 7,8-Diaminononanoate  (cytosol)
   Genes: g.207068.CDS.4069

2. dethiobiotin synthase, EC 6.3.3.3
   ATP + CO2 + 7,8-Diaminononanoate -> ADP + Dethiobiotin + 3 H+ + phosphate  (cytosol)
   Genes: g.207068.CDS.4193

3. Biotin synthase, EC 2.8.1.6
   S-Adenosyl-L-methionine + Dethiobiotin + Sulfur -> Biotin + 5-Deoxyadenosine + H+ + L-methionine  (cytosol)
   Genes: g.207068.CDS.4300

4. biotin-[acetyl-CoA-carboxylase] ligase, irreversible
   Biotinyl-5-AMP + Diphosphate -> ATP + Biotin + H+  (cytosol)
   Genes: g.207068.CDS.2424 or g.207068.CDS.2911

5. biotin-carboxyl-carrier-protein:carbon-dioxide ligase (ADP-forming)
   Holocarboxylase (biotin covalent bound to Lys residue of apoC) + ATP + Bicarbonate -> ADP + Carboxybiotin-carboxyl-carrier protein + H+ + phosphate  (cytosol)
   Genes: (g.207068.CDS.167 or g.207068.CDS.1107 or g.207068.CDS.23) and (g.207068.CDS.846 or g.207068.CDS.1887 or g.207068.CDS.484) and (g.207068.CDS.2911 or g.207068.CDS.2424) and (g.207068.CDS.2424 or g.207068.CDS.2911)

6. Biotinidase (Biotin), EC 3.5.1.12
   Biocytin + H2O -> Biotin + L-lysinium(1+)  (cytosol)
   Genes: g.207068.CDS.4210

Subsystem: Biotin metabolism